One subsystem of 98672.5 (emmamglass/ProbioticsAndWomensHealth), a genome-scale metabolic model of Arthrobacter luteolus: 8 reactions and 5 genes.
The model file names no subsystems; reactions are grouped by the subsystem or pathway that their identifiers have in BiGG, VMH, KEGG or MetaCyc, so a group may be only a fragment of its pathway.
Gene identifiers with a prefix, such as acry:AC20117_04815, appear to be sequence matches in KEGG and can belong to other species.

1. 4-Methylcatechol:oxygen 2,3-oxidoreductase(decyclizing), EC 1.13.11.2
   4-Methylcatechol + O2 => 2-Hydroxy-5-methyl-cis,cis-muconic semialdehyde + H+  (cytosol)
   Genes: acry:AC20117_04815 or aau:AAur_2454

2. 3-Methylcatechol:oxygen 2,3-oxidoreductase(decyclizing), EC 1.13.11.2
   3-Methylcatechol + O2 => 2-Hydroxy-6-oxo-hept-2,4-dienoate + H+  (cytosol)
   Genes: acry:AC20117_04815 or aau:AAur_2454

3. 4-Methylbenzyl alcohol:NAD+ oxidoreductase, EC 1.1.1.90
   4-Tolylcarbinol + NAD <=> p-Tolualdehyde + NADH + H+  (cytosol)
   Genes: acry:AC20117_13010

4. p-Methylbenzaldehyde:NADP+ oxidoreductase, EC 1.2.1.28, 1.2.1.7
   p-Tolualdehyde + H2O + NADP <=> Toluate + NADPH + 2 H+  (cytosol)
   Genes: psni:NIBR502771_19245 or salc:C2138_10440

5. rxn03650, EC 1.1.1.90
   2-Methylbenzyl alcohol + NAD <=> o-Tolualdehyde + NADH + H+  (cytosol)
   Genes: acry:AC20117_13010

6. rxn03934, EC 1.2.1.28, 1.2.1.7
   o-Tolualdehyde + H2O + NADP <=> o-Toluate + NADPH + 2 H+  (cytosol)
   Genes: psni:NIBR502771_19245 or salc:C2138_10440

7. Benzyl alcohol dehydrogenase, EC 1.1.1.90
   3-methylbenzylalcohol + NAD <=> m-Tolualdehyde + NADH + H+  (cytosol)
   Genes: acry:AC20117_13010

8. rxn03935, EC 1.2.1.28, 1.2.1.7
   m-Tolualdehyde + H2O + NADP <=> m-toluate + NADPH + 2 H+  (cytosol)
   Genes: psni:NIBR502771_19245 or salc:C2138_10440

Subsystem: Xylene degradation